. (ModelSEED/MicrobiomeNotebooks): methanofuran biosynthesis
Organism: Alistipes senegalensis JC50
6 reactions.
The model file names no subsystems; reactions are grouped by the subsystem or pathway that their identifiers have in BiGG, VMH, KEGG or MetaCyc, so a group may be only a fragment of its pathway.

1. rxn43971_c0, EC 4.2.3.153
   2 Glyceraldehyde3-phosphate => (4-formyl-2-furyl)methyl phosphate + 2 H2O + Phosphate  (cytosol)

2. rxn47122_c0, EC 2.6.1.108
   L-Alanine + (4-formyl-2-furyl)methyl phosphate => 2-methylamine-furan phosphate + Pyruvate  (cytosol)

3. rxn48557_c0, EC 2.7.4.31
   ATP + H+ + 2-methylamine-furan phosphate => 5-(aminomethyl)-3-furanmethanol diphosphate + ADP  (cytosol)

4. rxn41725_c0, EC 2.5.1.131
   (2S)-2-azaniumyl-5-{[2-(4-hydroxyphenyl)ethyl]amino}-5-oxopentanoate + 5-(aminomethyl)-3-furanmethanol diphosphate => PPi + H+ + (2S)-2-azaniumyl-5-{[2-(4-{[5-(azaniumylmethyl)furan-3-yl]methoxy}phenyl)ethyl]amino}-5-oxopentanoate  (cytosol)

5. rxn42902_c0
   (2S)-2-azaniumyl-5-{[2-(4-{[5-(azaniumylmethyl)furan-3-yl]methoxy}phenyl)ethyl]amino}-5-oxopentanoate + 2 L-Glutamate => 2 H2O + methanofuran b  (cytosol)

6. rxn47516_c0, EC 6.3.4.24
   ATP + L-Glutamate + Tyramine => (2S)-2-azaniumyl-5-{[2-(4-hydroxyphenyl)ethyl]amino}-5-oxopentanoate + ADP + Phosphate + H+  (cytosol)